One subsystem of EMBL GEMs Eremococcus coleocola DSM 15696, a genome-scale metabolic model of Eremococcus coleocola DSM 15696: 3 reactions and 2 genes.
The model file names no subsystems; reactions are grouped by the subsystem or pathway that their identifiers have in BiGG, VMH, KEGG or MetaCyc, so a group may be only a fragment of its pathway.

1. Glutamine synthetase, EC 6.3.1.2
   ATP + L-Glutamate + Ammonium => ADP + L-Glutamine + H+ + Phosphate  (cytosol)
   Genes: WP_028124876.1

2. Glutamate dehydrogenase  NAD, EC 1.4.1.4
   L-Glutamate + H2O + NAD+ => 2-Oxoglutarate + H+ + NADH + Ammonium  (cytosol)
   Genes: WP_028125065.1

3. Glutamate dehydrogenase (NADP), EC 1.4.1.4
   L-Glutamate + H2O + NADP+ <=> 2-Oxoglutarate + H+ + NADPH + Ammonium  (cytosol)
   Genes: WP_028125065.1

Subsystem: Glutamate metabolism